One subsystem of AGORA2 Bacteroides fragilis HMW 615, a genome-scale metabolic model of Bacteroides fragilis HMW 615, version 2.01: 16 reactions and 23 genes.

- 5-amino-1-(5-phospho-D-ribosyl)imidazole-4-carboxylate + H+ → 5-amino-1-(5-phospho-D-ribosyl)imidazole + CO2 in the cytosol. 5aizc decarboxylase (EC 4.1.1.21), encoded by (HMPREF1204_RS15165 and unknown gene) or HMPREF1204_RS15165.
- 5-Hydroxyisourate + H2O ⇌ 5-Hydroxy-2-oxo-4-ureido-2,5-dihydro-1H-imidazole-5-carboxylate + H+ in the cytosol. 5-Hydroxyisourate amidohydrolase, encoded by HMPREF1204_RS11245 or WP_005815151.1.
- 5-Hydroxy-2-oxo-4-ureido-2,5-dihydro-1H-imidazole-5-carboxylate + H+ → Allantoin + CO2 in the cytosol. 2-oxo-4-hydroxy-4-carboxy-5-ureidoimidazoline decarboxylase (EC 4.1.1.97), encoded by WP_032534652.1.
- Adenosine + H2O → Adenine + D-ribose in the cytosol. adenosine hydrolase (EC 3.2.2.8), encoded by WP_005781763.1 or HMPREF1204_RS15565.
- 2-deoxyadenosine + phosphate ⇌ 2-Deoxy-D-ribose 1-phosphate + Adenine in the cytosol. Purine-Nucleoside Phosphorylase (Deoxyadenosine) (EC 2.4.2.1), encoded by (HMPREF1204_RS12790 or HMPREF1204_RS20885) or WP_005789915.1.
- Deoxyguanosine + phosphate ⇌ 2-Deoxy-D-ribose 1-phosphate + Guanine in the cytosol. Purine-Nucleoside Phosphorylase (Deoxyguanosine) (EC 2.4.2.1, 2.4.2.4), encoded by (HMPREF1204_RS20885 or HMPREF1204_RS12790) or WP_005789915.1.
- Deoxyinosine + phosphate ⇌ 2-Deoxy-D-ribose 1-phosphate + Hypoxanthine in the cytosol. Purine-Nucleoside Phosphorylase (Deoxyinosine) (EC 2.4.2.1, 2.4.2.4), encoded by (HMPREF1204_RS12790 or HMPREF1204_RS20885) or WP_005789915.1.
- Inosine + phosphate ⇌ Hypoxanthine + alpha-D-Ribose 1-phosphate in the cytosol. Purine-Nucleoside Phosphorylase (Inosine) (EC 2.4.2.1, 2.4.2.15), encoded by (HMPREF1204_RS20885 or HMPREF1204_RS12790) or WP_005789915.1 or WP_005786213.1.
- Nebularine + phosphate ⇌ Purine + alpha-D-Ribose 1-phosphate in the cytosol. Purine nucleoside:orthophosphate ribosyltransferase, encoded by WP_005789915.1.
- Guanosine + phosphate ⇌ Guanine + alpha-D-Ribose 1-phosphate in the cytosol. Purine-Nucleoside Phosphorylase (Guanosine) (EC 2.4.2.1, 2.4.2.15), encoded by (HMPREF1204_RS20885 or HMPREF1204_RS12790) or WP_005789915.1 or WP_005786213.1.
- dGTP + Depurinated DNA + 4 H+ ⇌ Dna-Containing-Guanine + Deoxyribose triphosphate in the cytosol. dGTP:depurinated-DNA purine transferase, encoded by WP_005788030.1 or HMPREF1204_RS08815.
- H2O + IMP → Inosine + phosphate in the cytosol. 5-Nucleotidase (IMP) (EC 3.1.3.5, 3.1.3.99), encoded by HMPREF1204_RS04080 or HMPREF1204_RS18295 or HMPREF1204_RS10615 or WP_005784454.1 or HMPREF1204_RS18290.
- 5-Ureido-4-imidazole carboxylate + H2O + 2 H+ ⇌ 4-Amino-5-imidazolecarboxylic acid + CO2 + Ammonium in the cytosol. 5-Ureido-4-imidazole carboxylate hydrolase, encoded by WP_008768885.1 or HMPREF1204_RS08350.
- H2O + Ureidoglycine ⇌ Ammonium + (-)-Ureidoglycolate in the cytosol. Ureidoglycine aminohydrolase (EC 3.5.3.26), encoded by WP_008768885.1 or HMPREF1204_RS08350.
- 5-Phospho-alpha-D-ribose 1-diphosphate + Xanthine → Diphosphate + Xanthosine 5-phosphate in the cytosol. xanthine phosphoribosyltransferase (EC 2.4.2.22, 2.4.2.8), encoded by 1073387.4.3710.peg.
- Diphosphate + Xanthosine 5-phosphate ⇌ 5-Phospho-alpha-D-ribose 1-diphosphate + Xanthine in the cytosol. Xanthine phosphoribosyltransferase, reversible (EC 2.4.2.22, 2.4.2.8), encoded by HMPREF1204_RS20640 or (HMPREF1204_RS04545 or WP_005786581.1).

Subsystem: Purine catabolism